AGORA2 Pseudomonas fluorescens LMG 5329: Fatty acid oxidation
Organism: Pseudomonas fluorescens LMG 5329
9 reactions and 15 genes.
Reactions are grouped by the subsystem they have in other AGORA2 strains.

- Acetyl-CoA + Butanoyl-CoA <=> 3-Oxohexanoyl-CoA + CoA in the cytoplasm. acetyl-CoA C-acyltransferase (butanoyl-CoA) (r) (EC 2.3.1.16), encoded by K814_RS25640 or K814_RS15335 or K814_RS00605 or K814_RS16770 or K814_RS01275 or K814_RS14365 or K814_RS25075 or K814_RS25075 or K814_RS15335 or K814_RS01275 or K814_RS14365 or K814_RS06750 or K814_RS25640 or K814_RS16770 or K814_RS00605.
- Acetyl-CoA + Hexanoyl-CoA (n-C6:0CoA) <=> 3-Oxooctanoyl-CoA + CoA in the cytoplasm. acetyl-CoA C-acyltransferase (hexanoyl-CoA) (r) (EC 2.3.1.16), encoded by K814_RS01275 or K814_RS14365 or K814_RS25075 or K814_RS25640 or K814_RS15335 or K814_RS00605 or K814_RS16770.
- Acetyl-CoA + Octanoyl-CoA (n-C8:0CoA) <=> 3-Oxodecanoyl-CoA + CoA in the cytoplasm. acetyl-CoA C-acyltransferase (octanoyl-CoA) (r) (EC 2.3.1.16), encoded by K814_RS01275 or K814_RS25075 or K814_RS14365 or K814_RS25640 or K814_RS15335 or K814_RS00605 or K814_RS16770.
- Acetyl-CoA + Decanoyl-CoA (n-C10:0CoA) <=> 3-Oxododecanoyl-CoA + CoA in the cytoplasm. acetyl-CoA C-acyltransferase (decanoyl-CoA) (r) (EC 2.3.1.16), encoded by K814_RS14365 or K814_RS25075 or K814_RS01275 or K814_RS16770 or K814_RS00605 or K814_RS15335 or K814_RS25640.
- Acetyl-CoA + Dodecanoyl-CoA (n-C12:0CoA) <=> 3-Oxotetradecanoyl-CoA + CoA in the cytoplasm. acetyl-CoA C-acyltransferase (dodecanoyl-CoA) (r) (EC 2.3.1.16), encoded by K814_RS01275 or K814_RS25075 or K814_RS14365 or K814_RS25640 or K814_RS15335 or K814_RS16770 or K814_RS00605.
- Acetyl-CoA + Tetradecanoyl-CoA (n-C14:0CoA) <=> 3-oxopalmitoyl-CoA(4-) + CoA in the cytoplasm. acetyl-CoA C-acyltransferase (tetradecanoyl-CoA) (r) (EC 2.3.1.16), encoded by K814_RS16770 or K814_RS00605 or K814_RS25640 or K814_RS15335 or K814_RS14365 or K814_RS25075 or K814_RS01275.
- Acetyl-CoA + ATP + Bicarbonate => ADP + H+ + Malonyl-CoA + phosphate in the cytoplasm. Acetyl Coenzyme A Carboxylase (EC 6.4.1.2), encoded by K814_RS06555.
- acyl carrier protein + Malonyl-CoA <=> CoA + Malonyl-[acyl-carrier protein] in the cytoplasm. Malonyl Coenzyme A-Acp Transacylase (EC 2.3.1.85), encoded by K814_RS08555 or K814_RS17330.
- acyl carrier protein + Acetyl-CoA <=> Acetyl-ACP + CoA in the cytoplasm. Acetyl Coenzyme A Acp Transacylase (EC 2.3.1.38), encoded by (K814_RS13210 or K814_RS12210) and (K814_RS26960 or K814_RS17345).

Genes: K814_RS25640, K814_RS15335, K814_RS00605, K814_RS16770, K814_RS01275, K814_RS14365, K814_RS25075, K814_RS06750, K814_RS06555, K814_RS13210, K814_RS12210, K814_RS26960, K814_RS17345, K814_RS08555, K814_RS17330